One subsystem of Burkholderia cepacia R1808 SEED model (ModelSEED/ProjectNotebooks), a genome-scale metabolic model of Burkholderia cepacia: 3 reactions and 3 genes.

1. L-Threonine acetaldehyde-lyase, EC 4.1.2.5
   L-Threonine ⇌ Glycine + Acetaldehyde  (cytosol)
   Genes: peg.1957

2. Succinyl-CoA:glycine C-succinyl-transferase(decarboxylating), EC 2.3.1.29
   Acetyl-CoA + Glycine ⇌ CoA + L-2-Amino-acetoacetate  (cytosol)
   Genes: peg.3570

3. L-Threonine:NAD+ oxidoreductase, EC 1.1.1.103
   NAD + L-Threonine ⇌ NADH + H+ + L-2-Amino-acetoacetate  (cytosol)
   Genes: peg.3571

Genes: peg.1957, peg.3570, peg.3571

Subsystem: Threonine degradation